# Teichoic acid biosynthesis - Clostridium pasteurianum BC1
KEGG pathway cpas00552
Organism: Clostridium pasteurianum BC1 (Prokaryotes > Bacteria > Clostridia > Clostridium)
The steps and any description are KEGG's general ones. This genome's genes are matched to them by orthology.
Class: Metabolism > Glycan biosynthesis and metabolism

[Reactions]
  di-trans,poly-cis-Undecaprenyl diphosphate => di-trans,poly-cis-Undecaprenyl phosphate. di-trans,poly-cis-Undecaprenyl diphosphate + H2O <=> di-trans,poly-cis-Undecaprenyl phosphate + Orthophosphate (R05627, EC 3.6.1.27). Catalysed by undecaprenyl-diphosphatase: Clopa_2124, Clopa_3442, Clopa_4433; undecaprenyl-diphosphatase: Clopa_1746.
  UDP-N-acetyl-D-glucosamine + di-trans,poly-cis-Undecaprenyl phosphate => N-Acetyl-alpha-D-glucosaminyl-diphospho-ditrans,octacis-undecaprenol. UDP-N-acetyl-D-glucosamine + di-trans,poly-cis-Undecaprenyl phosphate <=> N-Acetyl-alpha-D-glucosaminyl-diphospho-ditrans,octacis-undecaprenol + UMP (R12859, EC 2.7.8.33). Catalysed by UDP-GlcNAc:undecaprenyl-phosphate/decaprenyl-phosphate GlcNAc-1-phosphate transferase: Clopa_4389.
  N-Acetyl-alpha-D-glucosaminyl-diphospho-ditrans,octacis-undecaprenol + UDP-N-acetyl-D-mannosamine => N-Acetyl-beta-D-mannosaminyl-(1->4)-N-acetyl-alpha-D-glucosaminyl-diphospho-ditrans,octacis-undecaprenol. UDP-N-acetyl-D-mannosamine + N-Acetyl-alpha-D-glucosaminyl-diphospho-ditrans,octacis-undecaprenol <=> N-Acetyl-beta-D-mannosaminyl-(1->4)-N-acetyl-alpha-D-glucosaminyl-diphospho-ditrans,octacis-undecaprenol + UDP (R06129, EC 2.4.1.187). Catalysed by N-acetylglucosaminyldiphosphoundecaprenol N-acetyl-beta-D-mannosaminyltransferase: Clopa_3029.
  UDP-D-glucose + 1,2-Diacyl-sn-glycerol => beta-Glc-DAG. UDP-D-glucose + 1,2-Diacyl-sn-glycerol <=> UDP + beta-Glc-DAG (R12898, EC 2.4.1.315). Catalysed by processive 1,2-diacylglycerol beta-glucosyltransferase: Clopa_0369, Clopa_1266, Clopa_4085.
  UDP-D-glucose + beta-Glc-DAG => Glc2-DAG. UDP-D-glucose + beta-Glc-DAG <=> UDP + Glc2-DAG (R12899, EC 2.4.1.315). Catalysed by processive 1,2-diacylglycerol beta-glucosyltransferase: Clopa_0369, Clopa_1266, Clopa_4085.
  Phosphatidylglycerol + Glc2-DAG => GroP-Glc2DAG. Phosphatidylglycerol + Glc2-DAG <=> 1,2-Diacyl-sn-glycerol + GroP-Glc2DAG (R12900, EC 2.7.8.20). Catalysed by lipoteichoic acid synthase: Clopa_2231.
  Phosphatidylglycerol + GroP-Glc2DAG => Polyglycerolphosphate lipoteichoic acid. n Phosphatidylglycerol + GroP-Glc2DAG <=> n 1,2-Diacyl-sn-glycerol + Polyglycerolphosphate lipoteichoic acid (R12901). Catalysed by lipoteichoic acid synthase: Clopa_2231.
  Phosphatidylglycerol + GroP-Gal-Glc-DAG => Polyglycerolphosphate lipoteichoic acid. n Phosphatidylglycerol + GroP-Gal-Glc-DAG <=> n 1,2-Diacyl-sn-glycerol + Polyglycerolphosphate lipoteichoic acid (R12813). Catalysed by lipoteichoic acid synthase: Clopa_2231.

[Other genes on the map]
  Clopa_0796: cell envelope-related function transcriptional attenuator common domain protein [K01005; EC 2.7.8.-]
  Clopa_0831: cell envelope-related function transcriptional attenuator common domain protein [K01005; EC 2.7.8.-]
  Clopa_2176: cell envelope-related function transcriptional attenuator common domain protein [K01005; EC 2.7.8.-]
